Path2Models BMID000000140288: Retinol metabolism
Organism: Mesorhizobium sp. (strain BNC1)
3 reactions and 5 genes.
The model assigns no subsystems; reactions are grouped by the KEGG pathway of their KEGG reaction, so a group may be only a fragment of its pathway. Arrows are two-way because the pipeline did not curate directions.

- H(+) + NADH(2-) + retinal ⇌ all-trans-retinol + NAD(+) in the intracellular. retinol:NAD+ oxidoreductase (EC 1.1.1.1, 1.1.1.105), encoded by Meso_1317 or Meso_1868 or Meso_2263 or Meso_2671.
- H(+) + retinal + NADPH ⇌ all-trans-retinol + NADP(+) in the intracellular. retinol: NADP+ oxidoreductase (EC 1.1.1.-, 1.1.1.105, 1.1.1.300), encoded by Meso_1317 or Meso_1868 or Meso_2263 or Meso_2671.
- H2O + all-trans-retinyl palmitate ⇌ H(+) + palmitate + all-trans-retinol in the intracellular. retinyl-palmitate palmitohydrolase (EC 3.1.1.-, 3.1.1.1, 3.1.1.13, 3.1.1.21, 3.1.1.3, 3.1.1.64), encoded by MetaCyc_GI09_1317_MONOMER.